Sulfur metabolism in Listeria monocytogenes serotype 1/2a str. 88-0478
Subsystem of 1196176.3 (emmamglass/PATHGENN), a genome-scale metabolic model of Listeria monocytogenes serotype 1/2a str. 88-0478. It holds 5 reactions and 6 genes.
The model file names no subsystems; reactions are grouped by the subsystem or pathway that their identifiers have in BiGG, VMH, KEGG or MetaCyc, so a group may be only a fragment of its pathway.
Identifiers like mrb:Mrub_0480 are KEGG genes, often of other species, which seem to stand in for this genome's matching genes.

1. 3'-Phospho-5'-Adenylyl Sulfate 3'-Phosphohydrolase, EC 3.1.3.7
   H2O + 3-phosphoadenylylsulfate → Phosphate + APS  (cytosol)
   Genes: mrb:Mrub_0480 or lmo:lmo1575

2. thiosulfate:cyanide sulfurtranserase, EC 2.8.1.1
   HCN + H2S2O3 ⇌ Thiocyanate + H+ + Sulfite  (cytosol)
   Genes: ksd:KS2013_81

3. alkanesulfonate, reduced-FMN:oxygen oxidoreductase, EC 1.14.14.5
   Alkanesulfonate + O2 + FMNH2 ⇌ H2O + FMN + Sulfite + RCHO  (cytosol)
   Genes: pam:PANA_1376 or bbt:BBta_4737 or lmo:lmo2351

4. rxn40040_c
   5 H2O + 8 Cytochrome c3+ + H2S2O3 ⇌ 2 Sulfate + 11 H+ + 8 Cytochrome c2+  (cytosol)

5. L-Homocysteine Hydrogen-Sulfide-Lyase (Deaminating; 2-Oxobutanoate-Forming), EC 4.4.1.2
   H2O + Homocysteine → NH3 + H+ + 2-Oxobutyrate + H2S  (cytosol)

Genes: mrb:Mrub_0480, lmo:lmo1575, ksd:KS2013_81, pam:PANA_1376, bbt:BBta_4737, lmo:lmo2351